A KEGG organism pathway
Organism: Rathayibacter toxicus 70137 (Prokaryotes > Bacteria > Actinomycetota > Rathayibacter)
Derived from the reference map by orthology, which does not show that the pathway is active here.

Reaction sequence 1:
(1) alpha-D-Glucose => alpha-D-Glucose 6-phosphate. ATP + alpha-D-Glucose <=> ADP + alpha-D-Glucose 6-phosphate (R01786, EC 2.7.1.2). Catalysed by glucokinase: TI83_04925. Alternatively: Polyphosphate + alpha-D-Glucose <=> Polyphosphate + alpha-D-Glucose 6-phosphate (R02189, EC 2.7.1.63). Catalysed by polyphosphate glucokinase: TI83_06175.
(2) alpha-D-Glucose 6-phosphate <=> D-Fructose 6-phosphate (R13199, EC 5.3.1.9). Catalysed by glucose-6-phosphate isomerase: TI83_06745.
(3) D-Fructose 6-phosphate => D-Fructose 1,6-bisphosphate. ATP + D-Fructose 6-phosphate <=> ADP + D-Fructose 1,6-bisphosphate (R00756, EC 2.7.1.11). Catalysed by ATP-dependent phosphofructokinase / diphosphate-dependent phosphofructokinase: TI83_02055.
(4) D-Fructose 1,6-bisphosphate <=> Glycerone phosphate + D-Glyceraldehyde 3-phosphate (R01068, EC 4.1.2.13). Catalysed by fructose-bisphosphate aldolase, class II: TI83_08255.
(5) Glycerone phosphate <=> D-Glyceraldehyde 3-phosphate. D-Glyceraldehyde 3-phosphate <=> Glycerone phosphate (R01015, EC 5.3.1.1). Catalysed by triosephosphate isomerase (TIM): TI83_06775.
(6) D-Glyceraldehyde 3-phosphate <=> 3-Phospho-D-glyceroyl phosphate. D-Glyceraldehyde 3-phosphate + Orthophosphate + NAD+ <=> 3-Phospho-D-glyceroyl phosphate + NADH + H+ (R01061, EC 1.2.1.12). Catalysed by glyceraldehyde 3-phosphate dehydrogenase (phosphorylating): TI83_06785.
(7) 3-Phospho-D-glyceroyl phosphate <=> 3-Phospho-D-glycerate. ATP + 3-Phospho-D-glycerate <=> ADP + 3-Phospho-D-glyceroyl phosphate (R01512, EC 2.7.2.3). Catalysed by phosphoglycerate kinase: pgk (TI83_06780).
(8) 3-Phospho-D-glycerate <=> 2-Phospho-D-glycerate. 2-Phospho-D-glycerate <=> 3-Phospho-D-glycerate (R01518, EC 5.4.2.11). Catalysed by 2,3-bisphosphoglycerate-dependent phosphoglycerate mutase: TI83_03270.
(9) 2-Phospho-D-glycerate <=> Phosphoenolpyruvate. 2-Phospho-D-glycerate <=> Phosphoenolpyruvate + H2O (R00658, EC 4.2.1.11). Catalysed by enolase 1/2/3: eno (TI83_03745).
(10) Phosphoenolpyruvate => Pyruvate. ATP + Pyruvate <=> ADP + Phosphoenolpyruvate (R00200, EC 2.7.1.40). Catalysed by pyruvate kinase: TI83_06950.

Reaction sequence 2:
(1) Oxaloacetate => Phosphoenolpyruvate. GTP + Oxaloacetate <=> GDP + Phosphoenolpyruvate + CO2 (R00431, EC 4.1.1.32). Catalysed by phosphoenolpyruvate carboxykinase (GTP): TI83_09105. Alternatively: ITP + Oxaloacetate <=> IDP + Phosphoenolpyruvate + CO2 (R00726, EC 4.1.1.32). Catalysed by phosphoenolpyruvate carboxykinase (GTP): TI83_09105.
(2) Phosphoenolpyruvate <=> 2-Phospho-D-glycerate. Reaction R00658 (eno), as in step 9 of reaction sequence 1.
(3) 2-Phospho-D-glycerate <=> 3-Phospho-D-glycerate. Reaction R01518 (TI83_03270), as in step 8 of reaction sequence 1.
(4) 3-Phospho-D-glycerate <=> 3-Phospho-D-glyceroyl phosphate. Reaction R01512 (pgk), as in step 7 of reaction sequence 1.
(5) 3-Phospho-D-glyceroyl phosphate <=> D-Glyceraldehyde 3-phosphate. Reaction R01061 (TI83_06785), as in step 6 of reaction sequence 1.
(6) D-Glyceraldehyde 3-phosphate <=> Glycerone phosphate. Reaction R01015 (TI83_06775), as in step 5 of reaction sequence 1.
(7) Glycerone phosphate + D-Glyceraldehyde 3-phosphate <=> D-Fructose 1,6-bisphosphate. Reaction R01068 (TI83_08255), as in step 4 of reaction sequence 1.
(8) D-Fructose 1,6-bisphosphate => D-Fructose 6-phosphate. D-Fructose 1,6-bisphosphate + H2O <=> D-Fructose 6-phosphate + Orthophosphate (R00762, EC 3.1.3.11). Catalysed by fructose-1,6-bisphosphatase II: glpX (TI83_08250).

Reaction sequence 3:
(1) Pyruvate + Thiamin diphosphate => 2-(alpha-Hydroxyethyl)thiamine diphosphate. Pyruvate + Thiamin diphosphate <=> 2-(alpha-Hydroxyethyl)thiamine diphosphate + CO2 (R00014, EC 1.2.4.1). Catalysed by pyruvate dehydrogenase E1 component: TI83_05410.
(2) 2-(alpha-Hydroxyethyl)thiamine diphosphate + Enzyme N6-(lipoyl)lysine <=> [Dihydrolipoyllysine-residue acetyltransferase] S-acetyldihydrolipoyllysine + Thiamin diphosphate (R03270, EC 1.2.4.1). Catalysed by pyruvate dehydrogenase E1 component: TI83_05410.
(3) [Dihydrolipoyllysine-residue acetyltransferase] S-acetyldihydrolipoyllysine <=> Acetyl-CoA + Enzyme N6-(dihydrolipoyl)lysine. Acetyl-CoA + Enzyme N6-(dihydrolipoyl)lysine <=> CoA + [Dihydrolipoyllysine-residue acetyltransferase] S-acetyldihydrolipoyllysine (R02569, EC 2.3.1.12). Catalysed by pyruvate dehydrogenase E2 component (dihydrolipoyllysine-residue acetyltransferase): TI83_06215.
* Alternative to steps 1-3: Pyruvate => Acetyl-CoA. Pyruvate + CoA + NAD+ <=> Acetyl-CoA + CO2 + NADH + H+ (R00209, EC 1.2.1.104). Catalysed by pyruvate dehydrogenase E1 component: TI83_05410; dihydrolipoyl dehydrogenase: TI83_00490; pyruvate dehydrogenase E2 component (dihydrolipoyllysine-residue acetyltransferase): TI83_06215.
(4) Enzyme N6-(dihydrolipoyl)lysine <=> Enzyme N6-(lipoyl)lysine. Enzyme N6-(dihydrolipoyl)lysine + NAD+ <=> Enzyme N6-(lipoyl)lysine + NADH + H+ (R07618, EC 1.8.1.4). Catalysed by dihydrolipoyl dehydrogenase: TI83_00490.

Further reactions:
* alpha-D-Glucose <=> beta-D-Glucose (R01602, EC 5.1.3.3). Catalysed by aldose 1-epimerase: TI83_03165.
* beta-D-Glucose => beta-D-Glucose 6-phosphate. ATP + beta-D-Glucose <=> ADP + beta-D-Glucose 6-phosphate (R01600, EC 2.7.1.2). Catalysed by glucokinase: TI83_04925.
* beta-D-Glucose => beta-D-Glucose 6-phosphate. Polyphosphate + beta-D-Glucose <=> Polyphosphate + beta-D-Glucose 6-phosphate (R02187, EC 2.7.1.63). Catalysed by polyphosphate glucokinase: TI83_06175.
* alpha-D-Glucose 6-phosphate <=> beta-D-Glucose 6-phosphate (R02739, EC 5.3.1.9). Catalysed by glucose-6-phosphate isomerase: TI83_06745.
* alpha-D-Glucose 6-phosphate <=> beta-D-Fructose 6-phosphate (R02740, EC 5.3.1.9). Catalysed by glucose-6-phosphate isomerase: TI83_06745.
* D-Fructose 6-phosphate <=> D-Fructose 1,6-bisphosphate. Diphosphate + D-Fructose 6-phosphate <=> Orthophosphate + D-Fructose 1,6-bisphosphate (R00764, EC 2.7.1.90). Catalysed by ATP-dependent phosphofructokinase / diphosphate-dependent phosphofructokinase: TI83_02055.
* Acetate => Acetyl-CoA. ATP + Acetate + CoA <=> AMP + Diphosphate + Acetyl-CoA (R00235, EC 6.2.1.1). Catalysed by acetyl-CoA synthetase: TI83_09375, TI83_01170.
* D-Glucose 1-phosphate <=> alpha-D-Glucose 6-phosphate (R00959, EC 5.4.2.2). Catalysed by phosphoglucomutase: TI83_02440.

This pathway is Glycolysis / Gluconeogenesis - Rathayibacter toxicus 70137.
KEGG pathway rtx00010
Class: Metabolism > Carbohydrate metabolism

Glycolysis is the process of converting glucose into pyruvate and generating small amounts of ATP (energy) and NADH (reducing power). It is a central pathway that produces important precursor metabolites: six-carbon compounds of glucose-6P and fructose-6P and three-carbon compounds of glycerone-P, glyceraldehyde-3P, glycerate-3P, phosphoenolpyruvate, and pyruvate. Acetyl-CoA, another important precursor metabolite, is produced by oxidative decarboxylation of pyruvate. When the enzyme genes of this pathway are examined in completely sequenced genomes, the reaction steps of three-carbon compounds from glycerone-P to pyruvate form a conserved core module, which is found in almost all organisms and which sometimes contains operon structures in bacterial genomes. Gluconeogenesis is a synthesis pathway of glucose from noncarbohydrate precursors. It is essentially a reversal of glycolysis with minor variations of alternative paths.

Modules complete in this genome:
* Glycolysis, core module involving three-carbon compounds (M00002)
* Gluconeogenesis, oxaloacetate => fructose-6P (M00003)
* Glycolysis (Embden-Meyerhof pathway), glucose => pyruvate (M00001)
* Pyruvate oxidation, pyruvate => acetyl-CoA (M00307)
